Lysine degradation in an organism or community that the file does not name
Subsystem of S3_minglc_871_04-11-2021 (andreas-wagner-uzh/community-assembly-2022), a genome-scale metabolic model of an organism or community that the file does not name. It holds 5 reactions.
The model file names no subsystems; reactions are grouped by the subsystem or pathway that their identifiers have in BiGG, VMH, KEGG or MetaCyc, so a group may be only a fragment of its pathway.

- H2O + 5-Acetamidopentanoate ⇌ Acetate + 5-Aminopentanoate in the cytosol. 5-Acetamidopentanoate amidohydrolase, no gene assigned.
- H2O + 5-Aminopentanamide → NH3 + 5-Aminopentanoate in the cytosol. 5-Aminopentanamide amidohydrolase, no gene assigned.
- NADPH + H+ + delta1-Piperideine-2-carboxylate → NADP + L-Pipecolate in the cytosol. L-Pipecolate:NADP+ 2-oxidoreductase, no gene assigned.
- FAD + L-Pipecolate → delta1-Piperideine-6-L-carboxylate + fadh2 in the cytosol. L-Pipecolate:(acceptor) 1,6-oxidoreductase, no gene assigned.
- btcoa + acac ⇌ but + aacoa in the cytosol. Butanoyl-CoA:acetoacetate CoA-transferase, no gene assigned.